Exchange/demand reaction in Listeria monocytogenes
Subsystem of Listeria_monocytogenes_4a_L99 (opencobra/cobratoolbox), a genome-scale metabolic model of Listeria monocytogenes. It holds 147 reactions and 110 genes.

reaction | equation | compartment | EC | gene rule | PMID
DM atp(c) | H2O + ATP → H+ + phosphate + ADP | cytosol | - | - | -
DNA replication | → DNA replication | cytosol | - | 565047.3.peg.7 and 565047.3.peg.6 and 565047.3.peg.1532 and 565047.3.peg.1638 and 565047.3.peg.1558 and 565047.3.peg.1653 and 565047.3.peg.1885 and (565047.3.peg.39 or 565047.3.peg.2556) and 565047.3.peg.2033 and 565047.3.peg.183 and 565047.3.peg.2034 and 565047.3.peg.1358 and 565047.3.peg.1347 and 565047.3.peg.1 and 565047.3.peg.2804 and 565047.3.peg.1837 and 565047.3.peg.2 and 565047.3.peg.1906 and 565047.3.peg.2017 and 565047.3.peg.1836 and 565047.3.peg.1359 | -
Protein biosynthesis | → Protein biosynthesis | cytosol | - | 565047.3.peg.246 and 565047.3.peg.2717 and 565047.3.peg.2716 and 565047.3.peg.2721 and 565047.3.peg.2731 and 565047.3.peg.40 and 565047.3.peg.258 and 565047.3.peg.2719 and 565047.3.peg.2729 and 565047.3.peg.2730 and 565047.3.peg.2582 and 565047.3.peg.1979 and 565047.3.peg.1637 and 565047.3.peg.2290 and 565047.3.peg.1216 and 565047.3.peg.1620 and 565047.3.peg.2756 and 565047.3.peg.2725 and 565047.3.peg.1740 and 565047.3.peg.1738 and 565047.3.peg.1546 and 565047.3.peg.2708 and 565047.3.peg.1215 and 565047.3.peg.1833 and 565047.3.peg.1681 and 565047.3.peg.236 and 565047.3.peg.2714 and 565047.3.peg.1905 and 565047.3.peg.1597 and 565047.3.peg.2698 and 565047.3.peg.2728 and 565047.3.peg.2964 and 565047.3.peg.2697 and 565047.3.peg.268 and 565047.3.peg.1898 and 565047.3.peg.1862 and 565047.3.peg.1861 and (565047.3.peg.2124 or 565047.3.peg.503) and 565047.3.peg.2846 and 565047.3.peg.2709 and 565047.3.peg.2732 and 565047.3.peg.1536 and 565047.3.peg.38 and 565047.3.peg.2724 and 565047.3.peg.2723 and 565047.3.peg.2096 and 565047.3.peg.2757 and 565047.3.peg.194 and 565047.3.peg.2727 and 565047.3.peg.2722 and 565047.3.peg.2718 and 565047.3.peg.1832 and 565047.3.peg.2715 and 565047.3.peg.1598 and 565047.3.peg.1582 and 565047.3.peg.255 and 565047.3.peg.1630 and 565047.3.peg.1834 and 565047.3.peg.267 and (565047.3.peg.2720 or 565047.3.peg.1964) and 565047.3.peg.1407 and 565047.3.peg.2733 and 565047.3.peg.2726 and 565047.3.peg.1557 and 565047.3.peg.1535 and 565047.3.peg.1680 and 565047.3.peg.47 and 565047.3.peg.269 and 565047.3.peg.2594 and 565047.3.peg.2734 and 565047.3.peg.1868 and 565047.3.peg.2710 and 565047.3.peg.1878 and 565047.3.peg.2706 and 565047.3.peg.1618 | -
RNA transcription | → RNA transcription | cytosol | - | 565047.3.peg.1988 and 565047.3.peg.1531 and 565047.3.peg.2963 and 565047.3.peg.316 and 565047.3.peg.2707 and 565047.3.peg.1873 and 565047.3.peg.315 and 565047.3.peg.286 and 565047.3.peg.1886 and 565047.3.peg.285 and 565047.3.peg.1399 | -
Boundary reactions, cytosol, leaves the system: 5-Methylthio-D-ribose; glycolaldehyde; Hydroquinone; Biotin; cardiolipin (tetraoctadecanoyl, n-C18:0); cardiolipin (14-methyl-hexadecanoyl, anteiso-C17); cardiolipin (15-methyl-hexadecanoyl, iso-C17); Produced biomass.
Boundary reactions, cytosol, both ways: 4,5-dihydroxy-2,3-pentanedione; Peptidoglycan polymer (n-1 subunits).
Boundary reactions, extracellular space, both ways: 1,2-Diacyl-sn-glycerol (dioctadecanoyl, n-C18:0); acetate; N-acetyl-D-glucosamine; Adenosylcobalamin; D-alanine; L-alanine; L-argininium(1+); L-asparagine; L-aspartate(1-); Biotin; butyrate; calcium(2+); Cob(I)alamin; L-cysteinylglycine; Choline; Chloride; Co2+; cytosine; Cu2+; L-cysteine; laurate; ethanol; Fe2+; Fe3+; Folate; Formate; D-Fructose; D-glucose; L-glutamine; L-glutamate(1-); Glycine; Glycerol; proton; Water; Hexadecanoate (n-C16:0); L-histidine; Hypoxanthine; potassium; Lactose; L-leucine; L-lysinium(1+); Maltose; L-methionine; magnesium; Mn2+; D-Mannitol; Sodium; Nicotinate; Nitrite; octadecanoate (n-C18:0); L-phenylalanine; Protoheme; hydrogenphosphate; L-proline; Putrescine; Ubiquinone-8; Riboflavin; L-serine; sulfate; Spermidine; Sucrose; Thiamin; L-threonine; tetradecanoate (n-C14:0); L-tyrosine; uracil; L-valine; Xanthine; Zinc.
Boundary reactions, extracellular space, leaves the system: (S)-propane-1,2-diol; 4-Aminobutanoate; acetaldehyde; (R)-Acetoin; L-alanyl-L-aspartate; L-alanyl-L-glutamine; L-alanyl-L-glutamate; L-alanylglycine; L-alanyl-L-histidine; L-alanyl-L-leucine; L-alanyl-L-threonine; Allantoin; L-arabinose; Arbutin; Arsenobetaine; arsenite; arsenate; Cob(II)alamin; Cadmium; cellobiose; Choline sulfate; carbon dioxide; L-Carnitine; crotonobetaine; Dextrin; etha; galactitol; D-Glucosamine; gamma-butyrobetaine; Glycyl-L-asparagine; Glycyl-L-aspartate; glycine betaine; Gly-Cys; Glycyl-L-glutamine; Glycyl-L-glutamate; Glycylleucine; Glycyl-L-methionine; Glycylphenylalanine; Glycylproline; Glycyl-L-tyrosine; Hg2+; indole-3-acetate; Isobutyrate, 2-Methylpropanoate; Isocaproate; Isovalerate, 3-Methylbutanoate; (S)-lactate; Maltohexaose; maltotriose; D-Mannose; D-Methionine; L-methionyl-L-alanine; L-methionine-R-sulfoxide; L-Methionine Sulfoxide; Ammonium; O2; Lead; Diphosphate; L-Rhamnose; Salicin; D-glucitol; D-serine; Succinate; Trehalose; Urea.